Fatty acid synthesis in Escherichia coli O111 H8 str CVM9634
Subsystem of AGORA2 Escherichia coli O111 H8 str CVM9634, a genome-scale metabolic model of Escherichia coli O111 H8 str CVM9634, version 2.01. It holds 126 reactions and 8 genes.

- 2-methylpropionyl-ACP,isobutyryl-ACP + H+ + Malonyl-[acyl-carrier protein] => 4-methyl-3-oxo-pentanoyl-ACP + acyl carrier protein + CO2 in the cytosol. 2-methylpropionyl-ACPmalonyl-[acyl-carrier-protein] C-acyltransferase (decarboxylating) (EC 2.3.1.41), encoded by BC62_RS07455 and BC62_RS07475. MetaNetX MNXR47568.
- 4-methyl-3-oxo-pentanoyl-ACP + H+ + NADPH <=> 4-methyl-3-hydroxy-pentanoyl-ACP + NADP+ in the cytosol. 4-methyl-3-oxo-pentanoyl-ACPNADP+ oxidoreductase (EC 1.1.1.100), encoded by BC62_RS07465. MetaNetX MNXR27684.
- 3-methylbutanoyl-ACP,isovaleryl-ACP + H+ + Malonyl-[acyl-carrier protein] => 5-methyl-3-oxo-hexanoyl-ACP + acyl carrier protein + CO2 in the cytosol. 3-methylbutanoyl-ACPmalonyl-[acyl-carrier-protein] C-acyltransferase (decarboxylating) (EC 2.3.1.41), encoded by BC62_RS07455 and BC62_RS07475. MetaNetX MNXR47561.
- 5-methyl-3-oxo-hexanoyl-ACP + H+ + NADPH <=> 5-methyl-3-hydroxy-hexanoyl-ACP + NADP+ in the cytosol. 5-methyl-3-oxo-hexanoyl-ACPNADP+ oxidoreductase (EC 1.1.1.100), encoded by BC62_RS07465. MetaNetX MNXR27659.
- 5-methyl-3-hydroxy-hexanoyl-ACP => 5-methyl-trans-hex-2-enoyl-ACP + H2O in the cytosol. 5-methyl-3-hydroxy-hexanoyl-ACP hydro-lyase (EC 4.2.1.59), no gene assigned. MetaNetX MNXR27660.
- 5-methyl-trans-hex-2-enoyl-ACP + H+ + NADH => 5-methyl-hexanoyl-ACP + NAD+ in the cytosol. 5-methyl-trans-hex-2-enoyl-ACPNAD+ oxidoreductase (A-specific) (EC 1.3.1.9), encoded by BC62_RS29210. MetaNetX MNXR27713.
- 5-methyl-hexanoyl-ACP + H+ + Malonyl-[acyl-carrier protein] => 7-methyl-3-oxo-octanoyl-ACP + acyl carrier protein + CO2 in the cytosol. 5-methyl-hexanoyl-ACPmalonyl-[acyl-carrier-protein] C-acyltransferase (decarboxylating) (EC 2.3.1.41), encoded by BC62_RS07475 and BC62_RS07455. MetaNetX MNXR47562.
- 7-methyl-3-oxo-octanoyl-ACP + H+ + NADPH <=> 7-methyl-3-hydroxy-octanoyl-ACP + NADP+ in the cytosol. 7-methyl-3-oxo-octanoyl-ACPNADP+ oxidoreductase (EC 1.1.1.100), encoded by BC62_RS07465. MetaNetX MNXR27663.
- 7-methyl-3-hydroxy-octanoyl-ACP => 7-methyl-trans-oct-2-enoyl-ACP + H2O in the cytosol. 7-methyl-3-hydroxy-octanoyl-ACP hydro-lyase (EC 4.2.1.59), no gene assigned. MetaNetX MNXR27664.
- 7-methyl-trans-oct-2-enoyl-ACP + H+ + NADH => 7-methyl-octanoyl-ACP + NAD+ in the cytosol. 7-methyl-trans-oct-2-enoyl-ACPNAD+ oxidoreductase (A-specific) (EC 1.3.1.9), encoded by BC62_RS29210. MetaNetX MNXR27714.
- 7-methyl-octanoyl-ACP + H+ + Malonyl-[acyl-carrier protein] => 9-methyl-3-oxo-decanoyl-ACP + acyl carrier protein + CO2 in the cytosol. 7-methyl-octanoyl-ACPmalonyl-[acyl-carrier-protein] C-acyltransferase (decarboxylating) (EC 2.3.1.41), encoded by BC62_RS07475 and BC62_RS07455. MetaNetX MNXR47563.
- 9-methyl-3-oxo-decanoyl-ACP + H+ + NADPH <=> 9-methyl-3-hydroxy-decanoyl-ACP + NADP+ in the cytosol. 9-methyl-3-oxo-decanoyl-ACPNADP+ oxidoreductase (EC 1.1.1.100), encoded by BC62_RS07465. MetaNetX MNXR27667.
- 9-methyl-3-hydroxy-decanoyl-ACP => 9-methyl-trans-dec-2-enoyl-ACP + H2O in the cytosol. 9-methyl-3-hydroxy-decanoyl-ACP hydro-lyase (EC 4.2.1.59), no gene assigned. MetaNetX MNXR27668.
- 9-methyl-trans-dec-2-enoyl-ACP + H+ + NADH => 9-methyl-decanoyl-ACP + NAD+ in the cytosol. 9-methyl-trans-dec-2-enoyl-ACPNAD+ oxidoreductase (A-specific) (EC 1.3.1.9), encoded by BC62_RS29210. MetaNetX MNXR27715.
- 9-methyl-decanoyl-ACP + H+ + Malonyl-[acyl-carrier protein] => 11-methyl-3-oxo-dodecanoyl-ACP + acyl carrier protein + CO2 in the cytosol. 9-methyl-decanoyl-ACPmalonyl-[acyl-carrier-protein] C-acyltransferase (decarboxylating) (EC 2.3.1.41), encoded by BC62_RS07475 and BC62_RS07455. MetaNetX MNXR47564.
- 11-methyl-3-oxo-dodecanoyl-ACP + H+ + NADPH <=> 11-methyl-3-hydroxy-dodecanoyl-ACP + NADP+ in the cytosol. 11-methyl-3-oxo-dodecanoyl-ACPNADP+ oxidoreductase (EC 1.1.1.100), encoded by BC62_RS07465. MetaNetX MNXR27671.
- 11-methyl-3-hydroxy-dodecanoyl-ACP => 11-methyl-trans-dodec-2-enoyl-ACP + H2O in the cytosol. 11-methyl-3-hydroxy-dodecanoyl-ACP hydro-lyase (EC 4.2.1.59), no gene assigned. MetaNetX MNXR27672.
- 11-methyl-trans-dodec-2-enoyl-ACP + H+ + NADH => 11-methyl-dodecanoyl-ACP + NAD+ in the cytosol. 11-methyl-trans-dodec-2-enoyl-ACPNAD+ oxidoreductase (A-specific) (EC 1.3.1.9), encoded by BC62_RS29210. MetaNetX MNXR27716.
- 11-methyl-dodecanoyl-ACP + H+ + Malonyl-[acyl-carrier protein] => 13-methyl-3-oxo-tetra-decanoyl-ACP + acyl carrier protein + CO2 in the cytosol. 11-methyl-dodecanoyl-ACPmalonyl-[acyl-carrier-protein] C-acyltransferase (decarboxylating) (EC 2.3.1.41), encoded by BC62_RS07475 and BC62_RS07455. MetaNetX MNXR47565.
- 13-methyl-3-oxo-tetra-decanoyl-ACP + H+ + NADPH <=> 13-methyl-3-hydroxy-tetra-decanoyl-ACP + NADP+ in the cytosol. 13-methyl-3-oxo-tetra-decanoyl-ACPNADP+ oxidoreductase (EC 1.1.1.100), encoded by BC62_RS07465. MetaNetX MNXR27675.
- 13-methyl-3-hydroxy-tetra-decanoyl-ACP => 13-methyl-trans-tetra-dec-2-enoyl-ACP + H2O in the cytosol. 13-methyl-3-hydroxy-tetra-decanoyl-ACP hydro-lyase (EC 4.2.1.59), no gene assigned. MetaNetX MNXR27676.
- 13-methyl-trans-tetra-dec-2-enoyl-ACP + H+ + NADH => 13-methyl-tetra-decanoyl-ACP + NAD+ in the cytosol. 13-methyl-trans-tetra-dec-2-enoyl-ACPNAD+ oxidoreductase (A-specific) (EC 1.3.1.9), encoded by BC62_RS29210. MetaNetX MNXR27717.
- 13-methyl-tetra-decanoyl-ACP + H+ + Malonyl-[acyl-carrier protein] => 15-methyl-3-oxo-hexa-decanoyl-ACP + acyl carrier protein + CO2 in the cytosol. 13-methyl-tetra-decanoyl-ACPmalonyl-[acyl-carrier-protein] C-acyltransferase (decarboxylating) (EC 2.3.1.41), encoded by BC62_RS07455 and BC62_RS07475. MetaNetX MNXR47566.
- 15-methyl-3-oxo-hexa-decanoyl-ACP + H+ + NADPH <=> 15-methyl-3-hydroxy-hexa-decanoyl-ACP + NADP+ in the cytosol. 15-methyl-3-oxo-hexa-decanoyl-ACPNADP+ oxidoreductase (EC 1.1.1.100), encoded by BC62_RS07465. MetaNetX MNXR27679.
- 15-methyl-3-hydroxy-hexa-decanoyl-ACP => 15-methyl-trans-hexa-dec-2-enoyl-ACP + H2O in the cytosol. 15-methyl-3-hydroxy-hexa-decanoyl-ACP hydro-lyase (EC 4.2.1.59), no gene assigned. MetaNetX MNXR27680.
- 15-methyl-trans-hexa-dec-2-enoyl-ACP + H+ + NADH => 15-methyl-hexa-decanoyl-ACP + NAD+ in the cytosol. 15-methyl-trans-hexa-dec-2-enoyl-ACPNAD+ oxidoreductase (A-specific) (EC 1.3.1.9), encoded by BC62_RS29210. MetaNetX MNXR27718.
- 2-methylbutanoyl-ACP,2-methylbutyryl-ACP + H+ + Malonyl-[acyl-carrier protein] => 4-methyl-3-oxo-hexanoyl-ACP + acyl carrier protein + CO2 in the cytosol. 4-methyl-3-oxo-hexanoyl-ACPmalonyl-[acyl-carrier-protein] C-acyltransferase (decarboxylating) (EC 2.3.1.41), encoded by BC62_RS07475 and BC62_RS07455. MetaNetX MNXR47554.
- 4-methyl-3-oxo-hexanoyl-ACP + H+ + NADPH <=> 4-methyl-3-hydroxy-hexanoyl-ACP + NADP+ in the cytosol. 4-methyl-3-oxo-hexanoyl-ACPNADP+ oxidoreductase (EC 1.1.1.100), encoded by BC62_RS07465. MetaNetX MNXR27634.
- 4-methyl-3-hydroxy-hexanoyl-ACP => 4-methyl-trans-hex-2-enoyl-ACP + H2O in the cytosol. 4-methyl-3-hydroxy-hexanoyl-ACP hydro-lyase (EC 4.2.1.59), no gene assigned. MetaNetX MNXR27635.
- 4-methyl-trans-hex-2-enoyl-ACP + H+ + NADH => 4-methyl-hexanoyl-ACP + NAD+ in the cytosol. 4-methyl-trans-hex-2-enoyl-ACPNAD+ oxidoreductase (A-specific) (EC 1.3.1.9), encoded by BC62_RS29210. MetaNetX MNXR27707.
- 4-methyl-hexanoyl-ACP + H+ + Malonyl-[acyl-carrier protein] => 6-methyl-3-oxo-octanoyl-ACP + acyl carrier protein + CO2 in the cytosol. 4-methyl-hexanoyl-ACPmalonyl-[acyl-carrier-protein] C-acyltransferase (decarboxylating) (EC 2.3.1.41), encoded by BC62_RS07475 and BC62_RS07455. MetaNetX MNXR47555.
- 6-methyl-3-oxo-octanoyl-ACP + H+ + NADPH <=> 6-methyl-3-hydroxy-octanoyl-ACP + NADP+ in the cytosol. 6-methyl-3-oxo-octanoyl-ACPNADP+ oxidoreductase (EC 1.1.1.100), encoded by BC62_RS07465. MetaNetX MNXR27638.
- 6-methyl-3-hydroxy-octanoyl-ACP => 6-methyl-trans-oct-2-enoyl-ACP + H2O in the cytosol. 6-methyl-3-hydroxy-octanoyl-ACP hydro-lyase (EC 4.2.1.59), no gene assigned. MetaNetX MNXR27639.
- 6-methyl-trans-oct-2-enoyl-ACP + H+ + NADH => 6-methyl-octanoyl-ACP + NAD+ in the cytosol. 6-methyl-trans-oct-2-enoyl-ACPNAD+ oxidoreductase (A-specific) (EC 1.3.1.9), encoded by BC62_RS29210. MetaNetX MNXR27708.
- 6-methyl-octanoyl-ACP + H+ + Malonyl-[acyl-carrier protein] => 8-methyl-3-oxo-decanoyl-ACP + acyl carrier protein + CO2 in the cytosol. 6-methyl-octanoyl-ACPmalonyl-[acyl-carrier-protein] C-acyltransferase (decarboxylating) (EC 2.3.1.41), encoded by BC62_RS07455 and BC62_RS07475. MetaNetX MNXR47556.
- 8-methyl-3-oxo-decanoyl-ACP + H+ + NADPH <=> 8-methyl-3-hydroxy-decanoyl-ACP + NADP+ in the cytosol. 8-methyl-3-oxo-decanoyl-ACPNADP+ oxidoreductase (EC 1.1.1.100), encoded by BC62_RS07465. MetaNetX MNXR27642.
- 8-methyl-3-hydroxy-decanoyl-ACP => 8-methyl-trans-dec-2-enoyl-ACP + H2O in the cytosol. 8-methyl-3-hydroxy-decanoyl-ACP hydro-lyase (EC 4.2.1.59), no gene assigned. MetaNetX MNXR27643.
- 8-methyl-trans-dec-2-enoyl-ACP + H+ + NADH => 8-methyl-decanoyl-ACP + NAD+ in the cytosol. 8-methyl-trans-dec-2-enoyl-ACPNAD+ oxidoreductase (A-specific) (EC 1.3.1.9), encoded by BC62_RS29210. MetaNetX MNXR27709.
- 8-methyl-decanoyl-ACP + H+ + Malonyl-[acyl-carrier protein] => 10-methyl-3-oxo-dodecanoyl-ACP + acyl carrier protein + CO2 in the cytosol. 8-methyl-decanoyl-ACPmalonyl-[acyl-carrier-protein] C-acyltransferase (decarboxylating) (EC 2.3.1.41), encoded by BC62_RS07475 and BC62_RS07455. MetaNetX MNXR47557.
- 10-methyl-3-oxo-dodecanoyl-ACP + H+ + NADPH <=> 10-methyl-3-hydroxy-dodecanoyl-ACP + NADP+ in the cytosol. 10-methyl-3-oxo-dodecanoyl-ACPNADP+ oxidoreductase (EC 1.1.1.100), encoded by BC62_RS07465. MetaNetX MNXR27646.
- 10-methyl-3-hydroxy-dodecanoyl-ACP => 10-methyl-trans-dodec-2-enoyl-ACP + H2O in the cytosol. 10-methyl-3-hydroxy-dodecanoyl-ACP hydro-lyase (EC 4.2.1.59), no gene assigned. MetaNetX MNXR27647.
- 10-methyl-trans-dodec-2-enoyl-ACP + H+ + NADH => 10-methyl-dodecanoyl-ACP + NAD+ in the cytosol. 10-methyl-trans-dodec-2-enoyl-ACPNAD+ oxidoreductase (A-specific) (EC 1.3.1.9), encoded by BC62_RS29210. MetaNetX MNXR27710.
- 10-methyl-dodecanoyl-ACP + H+ + Malonyl-[acyl-carrier protein] => 12-methyl-3-oxo-tetra-decanoyl-ACP + acyl carrier protein + CO2 in the cytosol. 10-methyl-dodecanoyl-ACPmalonyl-[acyl-carrier-protein] C-acyltransferase (decarboxylating) (EC 2.3.1.41), encoded by BC62_RS07455 and BC62_RS07475. MetaNetX MNXR47558.
- 12-methyl-3-oxo-tetra-decanoyl-ACP + H+ + NADPH <=> 12-methyl-3-hydroxy-tetra-decanoyl-ACP + NADP+ in the cytosol. 12-methyl-3-oxo-tetra-decanoyl-ACPNADP+ oxidoreductase (EC 1.1.1.100), encoded by BC62_RS07465. MetaNetX MNXR27650.
- 12-methyl-3-hydroxy-tetra-decanoyl-ACP => 12-methyl-trans-tetra-dec-2-enoyl-ACP + H2O in the cytosol. 12-methyl-3-hydroxy-tetra-decanoyl-ACP hydro-lyase (EC 4.2.1.59), no gene assigned. MetaNetX MNXR27651.
- 12-methyl-trans-tetra-dec-2-enoyl-ACP + H+ + NADH => 12-methyl-tetra-decanoyl-ACP + NAD+ in the cytosol. 12-methyl-trans-tetra-dec-2-enoyl-ACPNAD+ oxidoreductase (A-specific) (EC 1.3.1.9), encoded by BC62_RS29210. MetaNetX MNXR27711.
- 12-methyl-tetra-decanoyl-ACP + H+ + Malonyl-[acyl-carrier protein] => 14-methyl-3-oxo-hexa-decanoyl-ACP + acyl carrier protein + CO2 in the cytosol. 12-methyl-tetra-decanoyl-ACPmalonyl-[acyl-carrier-protein] C-acyltransferase (decarboxylating) (EC 2.3.1.41), encoded by BC62_RS07475 and BC62_RS07455. MetaNetX MNXR47559.
- 14-methyl-3-oxo-hexa-decanoyl-ACP + H+ + NADPH <=> 14-methyl-3-hydroxy-hexa-decanoyl-ACP + NADP+ in the cytosol. 14-methyl-3-oxo-hexa-decanoyl-ACPNADP+ oxidoreductase (EC 1.1.1.100), encoded by BC62_RS07465. MetaNetX MNXR27654.
- 14-methyl-3-hydroxy-hexa-decanoyl-ACP => 14-methyl-trans-hexa-dec-2-enoyl-ACP + H2O in the cytosol. 14-methyl-3-hydroxy-hexa-decanoyl-ACP hydro-lyase (EC 4.2.1.59), no gene assigned. MetaNetX MNXR27655.
- 14-methyl-trans-hexa-dec-2-enoyl-ACP + H+ + NADH => 14-methyl-hexa-decanoyl-ACP + NAD+ in the cytosol. 14-methyl-trans-hexa-dec-2-enoyl-ACPNAD+ oxidoreductase (A-specific) (EC 1.3.1.9), encoded by BC62_RS29210. MetaNetX MNXR27712.
- 10-methyl-trans-undec-2-enoyl-ACP + H+ + NADH => 10-methyl-undecanoyl-ACP + NAD+ in the cytosol. 10-methyl-trans-undec-2-enoyl-ACPNAD+ oxidoreductase (A-specific) (EC 1.3.1.9), encoded by BC62_RS29210. MetaNetX MNXR27722.
- 10-methyl-undecanoyl-ACP + H+ + Malonyl-[acyl-carrier protein] => 12-methyl-3-oxo-tridecanoyl-ACP + acyl carrier protein + CO2 in the cytosol. 10-methyl-undecanoyl-ACPmalonyl-[acyl-carrier-protein] C-acyltransferase (decarboxylating) (EC 2.3.1.41), encoded by BC62_RS07475 and BC62_RS07455. MetaNetX MNXR47572.
- 12-methyl-3-oxo-tridecanoyl-ACP + H+ + NADPH <=> 12-methyl-3-hydroxy-tridecanoyl-ACP + NADP+ in the cytosol. 12-methyl-3-oxo-tridecanoyl-ACPNADP+ oxidoreductase (EC 1.1.1.100), encoded by BC62_RS07465. MetaNetX MNXR27700.
- 12-methyl-trans-tridec-2-enoyl-ACP + H+ + NADH => 12-methyl-tridecanoyl-ACP + NAD+ in the cytosol. 12-methyl-trans-tridec-2-enoyl-ACPNAD+ oxidoreductase (A-specific) (EC 1.3.1.9), encoded by BC62_RS29210. MetaNetX MNXR27723.
- 12-methyl-tridecanoyl-ACP + H+ + Malonyl-[acyl-carrier protein] => 14-methyl-3-oxo-pentadecanoyl-ACP + acyl carrier protein + CO2 in the cytosol. 12-methyl-tridecanoyl-ACPmalonyl-[acyl-carrier-protein] C-acyltransferase (decarboxylating) (EC 2.3.1.41), encoded by BC62_RS07475 and BC62_RS07455. MetaNetX MNXR47573.
- 14-methyl-3-oxo-pentadecanoyl-ACP + H+ + NADPH <=> 14-methyl-3-hydroxy-pentadecanoyl-ACP + NADP+ in the cytosol. 14-methyl-3-oxo-pentadecanoyl-ACPNADP+ oxidoreductase (EC 1.1.1.100), encoded by BC62_RS07465. MetaNetX MNXR27704.
- 14-methyl-trans-pentadec-2-enoyl-ACP + H+ + NADH => 14-methyl-pentadecanoyl-ACP + NAD+ in the cytosol. 14-methyl-trans-pentadec-2-enoyl-ACPNAD+ oxidoreductase (A-specific) (EC 1.3.1.9), encoded by BC62_RS29210. MetaNetX MNXR27724.
- 4-methyl-trans-pent-2-enoyl-ACP + H+ + NADH => 4-methyl-pentanoyl-ACP + NAD+ in the cytosol. 4-methyl-trans-pent-2-enoyl-ACPNAD+ oxidoreductase (A-specific) (EC 1.3.1.9), encoded by BC62_RS29210. MetaNetX MNXR27719.
- 4-methyl-pentanoyl-ACP + H+ + Malonyl-[acyl-carrier protein] => 6-methyl-3-oxo-heptanoyl-ACP + acyl carrier protein + CO2 in the cytosol. 4-methyl-pentanoyl-ACPmalonyl-[acyl-carrier-protein] C-acyltransferase (decarboxylating) (EC 2.3.1.41), encoded by BC62_RS07475 and BC62_RS07455. MetaNetX MNXR47569.
- 6-methyl-3-oxo-heptanoyl-ACP + H+ + NADPH <=> 6-methyl-3-hydroxy-heptanoyl-ACP + NADP+ in the cytosol. 6-methyl-3-oxo-heptanoyl-ACPNADP+ oxidoreductase (EC 1.1.1.100), encoded by BC62_RS07465. MetaNetX MNXR27688.
- 6-methyl-trans-hept-2-enoyl-ACP + H+ + NADH => 6-methyl-heptanoyl-ACP + NAD+ in the cytosol. 6-methyl-trans-hept-2-enoyl-ACPNAD+ oxidoreductase (A-specific) (EC 1.3.1.9), encoded by BC62_RS29210. MetaNetX MNXR27720.
- 6-methyl-heptanoyl-ACP + H+ + Malonyl-[acyl-carrier protein] => 8-methyl-3-oxo-nonanoyl-ACP + acyl carrier protein + CO2 in the cytosol. 6-methyl-heptanoyl-ACPmalonyl-[acyl-carrier-protein] C-acyltransferase (decarboxylating) (EC 2.3.1.41), encoded by BC62_RS07455 and BC62_RS07475. MetaNetX MNXR47570.
- 8-methyl-3-oxo-nonanoyl-ACP + H+ + NADPH <=> 8-methyl-3-hydroxy-nonanoyl-ACP + NADP+ in the cytosol. 8-methyl-3-oxo-nonanoyl-ACPNADP+ oxidoreductase (EC 1.1.1.100), encoded by BC62_RS07465. MetaNetX MNXR27692.
- 8-methyl-trans-non-2-enoyl-ACP + H+ + NADH => 8-methyl-nonanoyl-ACP + NAD+ in the cytosol. 8-methyl-trans-non-2-enoyl-ACPNAD+ oxidoreductase (A-specific) (EC 1.3.1.9), encoded by BC62_RS29210. MetaNetX MNXR27721.
- 8-methyl-nonanoyl-ACP + H+ + Malonyl-[acyl-carrier protein] => 10-methyl-3-oxo-undecanoyl-ACP + acyl carrier protein + CO2 in the cytosol. 8-methyl-nonanoyl-ACPmalonyl-[acyl-carrier-protein] C-acyltransferase (decarboxylating) (EC 2.3.1.41), encoded by BC62_RS07475 and BC62_RS07455. MetaNetX MNXR47571.
- 10-methyl-3-oxo-undecanoyl-ACP + H+ + NADPH <=> 10-methyl-3-hydroxy-undecanoyl-ACP + NADP+ in the cytosol. 10-methyl-3-oxo-undecanoyl-ACPNADP+ oxidoreductase (EC 1.1.1.100), encoded by BC62_RS07465. MetaNetX MNXR27696.
- 2-Methylprop-2-enoyl-CoA + H2O => (S)-3-Hydroxyisobutyryl-CoA in the cytosol. 3-hydroxyacyl-CoA dehydratase (3-hydroxyisobutyryl-CoA) (EC 4.2.1.17), encoded by BC62_RS18035 or BC62_RS08080. MetaNetX MNXR32870.
- 2-methylcrotonoyl-CoA(4-) + H2O <=> (2S,3S)-3-hydroxy-2-methylbutanoyl-CoA(4-) in the cytosol. 2-Methylprop-2-enoyl-CoA (2-Methylbut-2-enoyl-CoA) (EC 4.2.1.17), encoded by BC62_RS08080 or BC62_RS18035. MetaNetX MNXR1873.
- (2S,3S)-3-hydroxy-2-methylbutanoyl-CoA(4-) + NAD+ <=> 2-methylacetoacetyl-CoA(4-) + H+ + NADH in the cytosol. 3-hydroxyacyl-CoA dehydrogenase (2-Methylacetoacetyl-CoA) (EC 1.1.1.35), encoded by (BC62_RS18035 or BC62_RS08080) and unknown gene. MetaNetX MNXR2909.
- ATP + CoA + tetradecanoate (n-C14:0) => AMP + Diphosphate + Tetradecanoyl-CoA (n-C14:0CoA) in the cytosol. Fatty-Acid- Coenzyme A Ligase (Tetradecanoate) (EC 6.2.1.3), encoded by BC62_RS07050.
- ATP + CoA + Hexadecanoate (n-C16:0) => AMP + Palmitoyl-CoA (n-C16:0CoA) + Diphosphate in the cytosol. C160 Fatty Acid Activation (EC 6.2.1.3), encoded by BC62_RS07050.
- ATP + CoA + Hexadecenoate (n-C16:1) <=> AMP + Hexadecenoyl-CoA (n-C16:1CoA) + Diphosphate in the cytosol. Fatty-Acid- Coenzyme A Ligase (Hexadecenoate), encoded by BC62_RS07050. MetaNetX MNXR99156.
- ATP + CoA + octadecanoate (n-C18:0) => AMP + Diphosphate + Stearoyl-CoA (n-C18:0CoA) in the cytosol. C180 Fatty Acid Activation (EC 6.2.1.3), encoded by BC62_RS07050.
- ATP + CoA + octadecenoate (n-C18:1) => AMP + Octadecenoyl-CoA (n-C18:1CoA) + Diphosphate in the cytosol. C181 Fatty Acid Activation (EC 6.2.1.3), encoded by BC62_RS07050.
- ATP + CoA + Fatty acid (Anteiso-C15:0) <=> fa4coa,Anteiso-C15:0 CoA Anteisopentadecanoyl-CoA + AMP + Diphosphate in the cytosol. fatty-acid--CoA ligase (ANTEISO15) (EC 6.2.1.3), encoded by BC62_RS07050. MetaNetX MNXR27602.
- ATP + CoA + Fatty acid (Anteiso-C17:0) <=> fa12coa,Anteiso-C17:0 CoA Anteisoheptadecanoyl-CoA + AMP + Diphosphate in the cytosol. fatty-acid--CoA ligase (ANTEISO17) (EC 6.2.1.3), encoded by BC62_RS07050. MetaNetX MNXR27605.
- ATP + CoA + Fatty acid (Iso-C14:0) <=> AMP + fa1coa,Iso-C14:0 CoA Isotetradecanoyl-CoA + Diphosphate in the cytosol. fatty-acid--CoA ligase (ISO14) (EC 6.2.1.3), encoded by BC62_RS07050. MetaNetX MNXR27601.
- ATP + CoA + Fatty acid (Iso-C15:0) <=> AMP + fa3coa,Iso-C15:0 CoA Isopentadecanoyl-CoA + Diphosphate in the cytosol. fatty-acid--CoA ligase (ISO15) (EC 6.2.1.3), encoded by BC62_RS07050. MetaNetX MNXR27603.
- ATP + CoA + Fatty acid (iso-C16:0) <=> AMP + fa6coa,Iso-C16:0 CoA Isohexadecanoyl-CoA + Diphosphate in the cytosol. fatty-acid--CoA ligase (ISO16) (EC 6.2.1.3), encoded by BC62_RS07050. MetaNetX MNXR27604.
- ATP + CoA + Fatty acid (Iso-C17:0) <=> AMP + fa11coa, Iso-C17:0 CoA Isoheptadecanoyl-CoA + Diphosphate in the cytosol. fatty-acid--CoA ligase (ISO17) (EC 6.2.1.3), encoded by BC62_RS07050. MetaNetX MNXR27606.
- Acetoacetyl-CoA + H+ + NADH <=> (S)-3-hydroxybutanoyl-CoA(4-) + NAD+ in the cytosol. 3-hydroxyacyl-CoA dehydrogenase (acetoacetyl-CoA) (EC 1.1.1.35), encoded by (BC62_RS18035 or BC62_RS08080) and unknown gene. MetaNetX MNXR2899.
- (S)-3-hydroxybutanoyl-CoA(4-) <=> crotonoyl-CoA(4-) + H2O in the cytosol. 3-hydroxyacyl-CoA dehydratase (3-hydroxybutanoyl-CoA) (EC 4.2.1.17), encoded by BC62_RS08080 or BC62_RS18035. MetaNetX MNXR1863.
- 3-Oxohexanoyl-CoA + H+ + NADH <=> (S)-3-Hydroxyhexanoyl-CoA + NAD+ in the cytosol. 3-hydroxyacyl-CoA dehydrogenase (3-oxohexanoyl-CoA) (EC 1.1.1.35), encoded by (BC62_RS18035 or BC62_RS08080) and unknown gene. MetaNetX MNXR2901.
- 3-Oxooctanoyl-CoA + H+ + NADH <=> (S)-3-Hydroxyoctanoyl-CoA + NAD+ in the cytosol. 3-hydroxyacyl-CoA dehydrogenase (3-oxooctanoyl-CoA) (EC 1.1.1.35), encoded by unknown gene and (BC62_RS18035 or BC62_RS08080). MetaNetX MNXR2902.
- (S)-3-Hydroxyoctanoyl-CoA <=> H2O + trans-Oct-2-enoyl-CoA in the cytosol. 3-hydroxyacyl-CoA dehydratase (3-hydroxyoctanoyl-CoA) (EC 4.2.1.17), encoded by BC62_RS18035 or BC62_RS08080. MetaNetX MNXR1867.
- 3-Oxodecanoyl-CoA + H+ + NADH <=> (S)-3-Hydroxydecanoyl-CoA + NAD+ in the cytosol. 3-hydroxyacyl-CoA dehydrogenase (3-oxodecanoyl-CoA) (EC 1.1.1.35), encoded by unknown gene and (BC62_RS08080 or BC62_RS18035). MetaNetX MNXR2903.
- (S)-3-Hydroxydecanoyl-CoA <=> trans-Dec-2-enoyl-CoA + H2O in the cytosol. 3-hydroxyacyl-CoA dehydratase (3-hydroxydecanoyl-CoA) (EC 4.2.1.17), encoded by BC62_RS18035 or BC62_RS08080. MetaNetX MNXR1868.
- 3-Oxododecanoyl-CoA + H+ + NADH <=> (S)-3-Hydroxydodecanoyl-CoA + NAD+ in the cytosol. 3-hydroxyacyl-CoA dehydrogenase (3-oxododecanoyl-CoA) (EC 1.1.1.35), encoded by (BC62_RS08080 or BC62_RS18035) and unknown gene. MetaNetX MNXR2904.
- (S)-3-Hydroxydodecanoyl-CoA <=> trans-Dodec-2-enoyl-CoA + H2O in the cytosol. 3-hydroxyacyl-CoA dehydratase (3-hydroxydodecanoyl-CoA) (EC 4.2.1.17), encoded by BC62_RS08080 or BC62_RS18035. MetaNetX MNXR1869.
- 3-Oxotetradecanoyl-CoA + H+ + NADH <=> (S)-3-Hydroxytetradecanoyl-CoA + NAD+ in the cytosol. 3-hydroxyacyl-CoA dehydrogenase (3-oxotetradecanoyl-CoA) (EC 1.1.1.35), encoded by (BC62_RS08080 or BC62_RS18035) and unknown gene. MetaNetX MNXR2905.
- (S)-3-Hydroxytetradecanoyl-CoA <=> H2O + trans-Tetradec-2-enoyl-CoA in the cytosol. 3-hydroxyacyl-CoA dehydratase (3-hydroxytetradecanoyl-CoA) (EC 4.2.1.17), encoded by BC62_RS08080 or BC62_RS18035. MetaNetX MNXR1870.
- 3-oxopalmitoyl-CoA(4-) + H+ + NADH <=> (S)-3-Hydroxyhexadecanoyl-CoA + NAD+ in the cytosol. 3-hydroxyacyl-CoA dehydrogenase (3-oxohexadecanoyl-CoA) (EC 1.1.1.35), encoded by unknown gene and (BC62_RS18035 or BC62_RS08080). MetaNetX MNXR2906.
- (S)-3-Hydroxyhexadecanoyl-CoA <=> H2O + trans-Hexadec-2-enoyl-CoA in the cytosol. 3-hydroxyacyl-CoA dehydratase (3-hydroxyhexadecanoyl-CoA) (EC 4.2.1.17), encoded by BC62_RS08080 or BC62_RS18035. MetaNetX MNXR1871.
- (3S)-3-Hydroxyadipyl-CoA + NAD+ => H+ + NADH + 3-Oxoadipyl-CoA in the cytosol. 3-hydroxyadipyl-CoA dehydrogenase (NADH) (EC 1.1.1.35), encoded by (BC62_RS18035 or BC62_RS08080) and unknown gene. MetaNetX MNXR60328.
- Acetyl-ACP + H+ + Malonyl-[acyl-carrier protein] => acyl carrier protein + Acetoacetyl-ACP + CO2 in the cytosol. beta-ketoacyl-ACP synthase (EC 2.3.1.41), encoded by (BC62_RS07455 and BC62_RS07475) or BC62_RS18120. MetaNetX MNXR83172.
- Acetoacetyl-ACP + H+ + NADPH <=> (3R)-3-Hydroxyacyl-[acyl-carrier protein] + NADP+ in the cytosol. 3-oxoacyl-[acyl-carrier-protein] reductase (n-C4:0) (EC 1.1.1.100), encoded by BC62_RS07465. MetaNetX MNXR74285.
- (3R)-3-Hydroxyacyl-[acyl-carrier protein] => But-2-enoyl-[acyl-carrier protein] + H2O in the cytosol. 3-hydroxyacyl-[acyl-carrier-protein] dehydratase (n-C4:0) (EC 4.2.1.59), no gene assigned. MetaNetX MNXR71008.
- But-2-enoyl-[acyl-carrier protein] + H+ + NADH => Butyryl-ACP (n-C4:0ACP) + NAD+ in the cytosol. enoyl-[acyl-carrier-protein] reductase (NADH) (n-C4:0) (EC 1.3.1.9), encoded by BC62_RS29210.
- Butyryl-ACP (n-C4:0ACP) + H+ + Malonyl-[acyl-carrier protein] => 3-Oxohexanoyl-[acyl-carrier protein] + acyl carrier protein + CO2 in the cytosol. 3-oxoacyl-[acyl-carrier-protein] synthase (n-C6:0) (EC 2.3.1.41), encoded by (BC62_RS07475 and BC62_RS07455) or BC62_RS18120. MetaNetX MNXR81385.
- 3-Oxohexanoyl-[acyl-carrier protein] + H+ + NADPH <=> (R)-3-Hydroxyhexanoyl-[acyl-carrier protein] + NADP+ in the cytosol. 3-oxoacyl-[acyl-carrier-protein] reductase (n-C6:0) (EC 1.1.1.100), encoded by BC62_RS07465. MetaNetX MNXR68190.
- (R)-3-Hydroxyhexanoyl-[acyl-carrier protein] => H2O + trans-Hex-2-enoyl-[acyl-carrier protein] in the cytosol. 3-hydroxyacyl-[acyl-carrier-protein] dehydratase (n-C6:0) (EC 4.2.1.59), no gene assigned. MetaNetX MNXR68177.
- H+ + NADH + trans-Hex-2-enoyl-[acyl-carrier protein] => Hexanoyl-ACP (n-C6:0ACP) + NAD+ in the cytosol. enoyl-[acyl-carrier-protein] reductase (NADH) (n-C6:0) (EC 1.3.1.9), encoded by BC62_RS29210. MetaNetX MNXR68780.
- H+ + Hexanoyl-ACP (n-C6:0ACP) + Malonyl-[acyl-carrier protein] => 3-Oxooctanoyl-[acyl-carrier protein] + acyl carrier protein + CO2 in the cytosol. 3-oxoacyl-[acyl-carrier-protein] synthase (n-C8:0) (EC 2.3.1.41), encoded by (BC62_RS07475 and BC62_RS07455) or BC62_RS18120. MetaNetX MNXR81386.
- 3-Oxooctanoyl-[acyl-carrier protein] + H+ + NADPH <=> (R)-3-Hydroxyoctanoyl-[acyl-carrier protein] + NADP+ in the cytosol. 3-oxoacyl-[acyl-carrier-protein] reductase (n-C8:0) (EC 1.1.1.100), encoded by BC62_RS07465. MetaNetX MNXR68191.
- (R)-3-Hydroxyoctanoyl-[acyl-carrier protein] => H2O + trans-Oct-2-enoyl-[acyl-carrier protein] in the cytosol. 3-hydroxyacyl-[acyl-carrier-protein] dehydratase (n-C8:0) (EC 4.2.1.59), no gene assigned. MetaNetX MNXR68178.
- H+ + NADH + trans-Oct-2-enoyl-[acyl-carrier protein] => NAD+ + Octanoyl-ACP (n-C8:0ACP) in the cytosol. enoyl-[acyl-carrier-protein] reductase (NADH) (n-C8:0) (EC 1.3.1.9), encoded by BC62_RS29210. MetaNetX MNXR68782.
- H+ + Malonyl-[acyl-carrier protein] + Octanoyl-ACP (n-C8:0ACP) => 3-Oxodecanoyl-[acyl-carrier protein] + acyl carrier protein + CO2 in the cytosol. 3-oxoacyl-[acyl-carrier-protein] synthase (n-C10:0) (EC 2.3.1.41), encoded by (BC62_RS07455 and BC62_RS07475) or BC62_RS18120. MetaNetX MNXR81380.
- 3-Oxodecanoyl-[acyl-carrier protein] + H+ + NADPH <=> (R)-3-Hydroxydecanoyl-[acyl-carrier protein] + NADP+ in the cytosol. 3-oxoacyl-[acyl-carrier-protein] reductase (n-C10:0) (EC 1.1.1.100), encoded by BC62_RS07465. MetaNetX MNXR68183.
- (R)-3-Hydroxydecanoyl-[acyl-carrier protein] => H2O + trans-Dec-2-enoyl-[acyl-carrier protein] in the cytosol. 3-hydroxyacyl-[acyl-carrier-protein] dehydratase (n-C10:0) (EC 4.2.1.59), no gene assigned. MetaNetX MNXR68167.
- H+ + NADH + trans-Dec-2-enoyl-[acyl-carrier protein] => Decanoyl-ACP (n-C10:0ACP) + NAD+ in the cytosol. enoyl-[acyl-carrier-protein] reductase (NADH) (n-C10:0) (EC 1.3.1.9), encoded by BC62_RS29210. MetaNetX MNXR68768.
- Decanoyl-ACP (n-C10:0ACP) + H+ + Malonyl-[acyl-carrier protein] => 3-Oxododecanoyl-[acyl-carrier protein] + acyl carrier protein + CO2 in the cytosol. 3-oxoacyl-[acyl-carrier-protein] synthase (n-C12:0) (EC 2.3.1.41), encoded by (BC62_RS07455 and BC62_RS07475) or BC62_RS18120. MetaNetX MNXR81381.
- 3-Oxododecanoyl-[acyl-carrier protein] + H+ + NADPH <=> (R)-3-Hydroxydodecanoyl-[acyl-carrier protein] + NADP+ in the cytosol. 3-oxoacyl-[acyl-carrier-protein] reductase (n-C12:0) (EC 1.1.1.100), encoded by BC62_RS07465. MetaNetX MNXR68184.
- (R)-3-Hydroxydodecanoyl-[acyl-carrier protein] => H2O + trans-Dodec-2-enoyl-[acyl-carrier protein] in the cytosol. 3-hydroxyacyl-[acyl-carrier-protein] dehydratase (n-C12:0) (EC 4.2.1.59), no gene assigned. MetaNetX MNXR68168.
- H+ + NADH + trans-Dodec-2-enoyl-[acyl-carrier protein] => Dodecanoyl-ACP (n-C12:0ACP) + NAD+ in the cytosol. enoyl-[acyl-carrier-protein] reductase (NADH) (n-C12:0) (EC 1.3.1.9), encoded by BC62_RS29210. MetaNetX MNXR68770.
- Dodecanoyl-ACP (n-C12:0ACP) + H+ + Malonyl-[acyl-carrier protein] => 3-Oxotetradecanoyl-[acyl-carrier protein] + acyl carrier protein + CO2 in the cytosol. 3-oxoacyl-[acyl-carrier-protein] synthase (n-C14:0) (EC 2.3.1.41), encoded by (BC62_RS07455 and BC62_RS07475) or BC62_RS18120. MetaNetX MNXR81382.
- 3-Oxotetradecanoyl-[acyl-carrier protein] + H+ + NADPH <=> (R)-3-Hydroxytetradecanoyl-[acyl-carrier protein] + NADP+ in the cytosol. 3-oxoacyl-[acyl-carrier-protein] reductase (n-C14:0) (EC 1.1.1.100), encoded by BC62_RS07465. MetaNetX MNXR68185.
- (R)-3-Hydroxytetradecanoyl-[acyl-carrier protein] => H2O + trans-Tetradec-2-enoyl-[acyl-carrier protein] in the cytosol. 3-hydroxyacyl-[acyl-carrier-protein] dehydratase (n-C14:0) (EC 4.2.1.59), no gene assigned. MetaNetX MNXR68170.
- H+ + NADH + trans-Tetradec-2-enoyl-[acyl-carrier protein] => Myristoyl-ACP (n-C14:0ACP) + NAD+ in the cytosol. enoyl-[acyl-carrier-protein] reductase (NADH) (n-C14:0) (EC 1.3.1.9), encoded by BC62_RS29210. MetaNetX MNXR68773.
- H+ + Malonyl-[acyl-carrier protein] + Myristoyl-ACP (n-C14:0ACP) => 3-Oxohexadecanoyl-[acyl-carrier protein] + acyl carrier protein + CO2 in the cytosol. 3-oxoacyl-[acyl-carrier-protein] synthase (n-C16:0) (EC 2.3.1.41), encoded by (BC62_RS07475 and BC62_RS07455) or BC62_RS18120. MetaNetX MNXR81383.
- 3-Oxohexadecanoyl-[acyl-carrier protein] + H+ + NADPH <=> R-3-hydroxypalmitoyl-[acyl-carrier protein] + NADP+ in the cytosol. 3-oxoacyl-[acyl-carrier-protein] reductase (n-C16:0) (EC 1.1.1.100), encoded by BC62_RS07465. MetaNetX MNXR68186.
- R-3-hydroxypalmitoyl-[acyl-carrier protein] => H2O + trans-Hexadec-2-enoyl-[acyl-carrier protein] in the cytosol. 3-hydroxyacyl-[acyl-carrier-protein] dehydratase (n-C16:0) (EC 4.2.1.59), no gene assigned. MetaNetX MNXR68172.
- H+ + NADH + trans-Hexadec-2-enoyl-[acyl-carrier protein] => NAD+ + Palmitoyl-ACP (n-C16:0ACP) in the cytosol. enoyl-[acyl-carrier-protein] reductase (NADH) (n-C16:0) (EC 1.3.1.9), encoded by BC62_RS29210. MetaNetX MNXR74372.
- H+ + Malonyl-[acyl-carrier protein] + Palmitoyl-ACP (n-C16:0ACP) => 3-Oxooctadecanoyl-[acyl-carrier protein] + acyl carrier protein + CO2 in the cytosol. 3-oxoacyl-[acyl-carrier-protein] synthase (n-C18:0) (EC 2.3.1.41), encoded by BC62_RS07475 and BC62_RS07455. MetaNetX MNXR79893.
- 3-Oxooctadecanoyl-[acyl-carrier protein] + H+ + NADPH <=> (R)-3-Hydroxyoctadecanoyl-[acyl-carrier protein] + NADP+ in the cytosol. 3-oxoacyl-[acyl-carrier-protein] reductase (n-C18:0) (EC 1.1.1.100), encoded by BC62_RS07465. MetaNetX MNXR27735.
- (R)-3-Hydroxyoctadecanoyl-[acyl-carrier protein] => H2O + trans-octadec-2-enoyl-[acyl-carrier protein] in the cytosol. 3-hydroxyacyl-[acyl-carrier-protein] dehydratase (n-C18:0) (EC 4.2.1.59), no gene assigned. MetaNetX MNXR27736.
- H+ + NADH + trans-octadec-2-enoyl-[acyl-carrier protein] => NAD+ + Octadecanoyl-ACP (n-C18:0ACP) in the cytosol. enoyl-[acyl-carrier-protein] reductase (NADH) (n-C18:0) (EC 1.3.1.9), encoded by BC62_RS29210. MetaNetX MNXR27738.